59505.5 (emmamglass/ProbioticsAndWomensHealth): beta-Alanine metabolism
Organism: Actinotignum schaalii
3 reactions and 2 genes.
The model file names no subsystems; reactions are grouped by the subsystem or pathway that their identifiers have in BiGG, VMH, KEGG or MetaCyc, so a group may be only a fragment of its pathway.
Identifiers like asg:FB03_01115 are KEGG genes, often of other species, which seem to stand in for this genome's matching genes.

- 3-Oxopropanoate + NAD + CoA <=> NADH + CO2 + Acetyl-CoA in the cytosol. 3-Oxopropanoate:NAD+ oxidoreductase (decarboxylating, (EC 1.2.1.18, 1.2.1.27), encoded by asg:FB03_01115.
- NADP + CoA + 3-Oxopropanoate <=> NADPH + CO2 + Acetyl-CoA in the cytosol. 3-Oxopropanoate:NADP+ oxidoreductase (decarboxylating, (EC 1.2.1.18), encoded by asg:FB03_01115.
- 3-Hydroxypropanoyl-CoA <=> Acrylyl-CoA + H2O in the cytosol. 3-Hydroxypropionyl-CoA hydro-lyase (EC 4.2.1.116, 4.2.1.17), encoded by dex:HWD60_13890.